Cardiolipin Biosynthesis CL(i-12:0/i-12:0/i-16:0/i-21:0) (SMP0051257, PW052165)

Organism: Homo sapiens
Category: Disease

Description
Cardiolipin (CL) is an important component of the inner mitochondrial membrane where it constitutes about 20% of the total lipid composition. It is essential for the optimal function of numerous enzymes that are involved in mitochondrial energy metabolism. (Wikipedia) Cardiolipin biosynthesis occurs mainly in the mitochondria, but there also exists an alternative synthesis route for CDP-diacylglycerol that takes place in the endoplasmic reticulum. This second route may supplement this pathway. All membrane-localized enzymes are coloured dark green in the image. First, dihydroxyacetone phosphate (or glycerone phosphate) from glycolysis is used by the cytosolic enzyme glycerol-3-phosphate dehydrogenase [NAD(+)] to synthesize sn-glycerol 3-phosphate. Second, the mitochondrial outer membrane enzyme glycerol-3-phosphate acyltransferase esterifies an acyl-group to the sn-1 position of sn-glycerol 3-phosphate to form 1-acyl-sn-glycerol 3-phosphate (lysophosphatidic acid or LPA). Third, the enzyme 1-acyl-sn-glycerol-3-phosphate acyltransferase converts LPA into phosphatidic acid (PA or 1,2-diacyl-sn-glycerol 3-phosphate) by esterifying an acyl-group to the sn-2 position of the glycerol backbone. PA is then transferred to the inner mitochondrial membrane to continue cardiolipin synthesis. Fourth, magnesium-dependent phosphatidate cytidylyltransferase catalyzes the conversion of PA into CDP-diacylglycerol. Fifth, CDP-diacylglycerol--glycerol-3-phosphate 3-phosphatidyltransferase synthesizes phosphatidylglycerophosphate (PGP). Sixth, phosphatidylglycerophosphatase and protein-tyrosine phosphatase dephosphorylates PGP to form phosphatidylglycerol (PG). Last, cardiolipin synthase catalyzes the synthesis of cardiolipin by transferring a phosphatidyl group from a second CDP-diacylglycerol to PG. It requires a divalent metal cation cofactor. Newly synthesized cardiolipins undergo remodeling, a process carried out by the enzyme tafazzin. A mutated tafazzin gene disrupts this post-synthetic remodeling and causes Barth syndrome (BTHS), an X-linked human disease (PMID: 16973164). BTHS patients seem to lack acyl specificity and consequently, many potential cardiolipin species can exist (PMID: 16226238).

Proteins
Phosphatidate cytidylyltransferase 2 (CDS2, O95674); Cardiolipin synthase (CRLS1, Q9UJA2); CDP-diacylglycerol--glycerol-3-phosphate 3-phosphatidyltransferase, mitochondrial (PGS1, Q32NB8); Glycerol-3-phosphate acyltransferase 1, mitochondrial (GPAM, Q9HCL2); Glycerol-3-phosphate dehydrogenase [NAD(+)], cytoplasmic (GPD1, P21695); Phosphatidylglycerophosphatase and protein-tyrosine phosphatase 1 (PTPMT1, Q8WUK0); 1-acyl-sn-glycerol-3-phosphate acyltransferase epsilon (AGPAT5, Q9NUQ2)

Metabolites
CDP-DG(i-12:0/i-12:0); CDP-DG(i-16:0/i-21:0); CL(i-12:0/i-12:0/i-16:0/i-21:0); Coenzyme A; Cytidine monophosphate; Cytidine triphosphate; Dihydroxyacetone phosphate; Glycerol 3-phosphate; Hydrogen Ion; Isododecanoyl-CoA; LPA(i-12:0/0:0); NAD; NADH; PA(i-12:0/i-12:0); PG(i-12:0/i-12:0); PGP(i-12:0/i-12:0); Phosphate; Pyrophosphate; Water

Steps
1. NADH + Dihydroxyacetone phosphate + Hydrogen Ion => NAD + Glycerol 3-phosphate; catalyst: Glycerol-3-phosphate dehydrogenase [NAD(+)], cytoplasmic (GPD1)
2. Isododecanoyl-CoA + Glycerol 3-phosphate => Coenzyme A + LPA(i-12:0/0:0); catalyst: Glycerol-3-phosphate acyltransferase 1, mitochondrial (GPAM)
3. LPA(i-12:0/0:0) + Isododecanoyl-CoA => Coenzyme A + PA(i-12:0/i-12:0); catalyst: 1-acyl-sn-glycerol-3-phosphate acyltransferase epsilon (AGPAT5)
4. PA(i-12:0/i-12:0) + Cytidine triphosphate => Pyrophosphate + CDP-DG(i-12:0/i-12:0); catalyst: Phosphatidate cytidylyltransferase 2 (CDS2); EC 2.7.7.41
5. CDP-DG(i-12:0/i-12:0) + Glycerol 3-phosphate => Cytidine monophosphate + PGP(i-12:0/i-12:0); catalyst: CDP-diacylglycerol--glycerol-3-phosphate 3-phosphatidyltransferase, mitochondrial (PGS1); EC 2.7.8.5
6. Water + PGP(i-12:0/i-12:0) => PG(i-12:0/i-12:0) + Phosphate; catalyst: Phosphatidylglycerophosphatase and protein-tyrosine phosphatase 1 (PTPMT1)
7. PG(i-12:0/i-12:0) + CDP-DG(i-16:0/i-21:0) => Cytidine monophosphate + CL(i-12:0/i-12:0/i-16:0/i-21:0); catalyst: Cardiolipin synthase (CRLS1)

Linked pathways
Glycolysis via Dihydroxyacetone phosphate

References
PMID 16678169, PMID 21173190, PMID 22409430, PMID 18238778, PMID 16460752, PMID 24549054, PMID 7772607, PMID 14702039, PMID 17974005